Purine metabolism in an organism or community that the file does not name
Subsystem of 1496.3076.PATRIC.KEGGprot.bhi (csbl/cdifficile_diet_interactions), a genome-scale metabolic model of an organism or community that the file does not name. It holds 73 reactions and 85 genes.
The model file names no subsystems; reactions are grouped by the subsystem or pathway that their identifiers have in BiGG, VMH, KEGG or MetaCyc, so a group may be only a fragment of its pathway.
Gene identifiers with a prefix, such as caqu:CAQU_08040, appear to be sequence matches in KEGG and can belong to other species.

- H2O + AMP → Adenosine + Phosphate in the cytosol. 5'-Nucleotidase (EC 3.1.3.5), encoded by caqu:CAQU_08040 or paeh:H70357_07035 or cdf:CD630_25370 or cck:Ccar_23420.
- Phosphate + Adenosine ⇌ Adenine + Ribose 1-phosphate in the cytosol. Purine Nucleoside Phosphorylase (EC 2.4.2.1), encoded by cdc:CD196_1084 or ols:Olsu_1422 or cdf:CD630_16600.
- PRPP + Adenine → PPi + AMP + H+ in the cytosol. ADENPRIBOSYLTRAN-RXN (EC 2.4.2.7, 2.4.2.8), encoded by cdf:CD630_26910 or syf:Synpcc7942_2454 or cdf:CD630_27450 or cdc:CD196_3045.
- Adenine + deoxyribose-1-phosphate → Phosphate + Deoxyadenosine in the cytosol. Deoxyadenosine:orthophosphate ribosyltransferase (EC 2.4.2.1), encoded by cdc:CD196_1084 or ols:Olsu_1422.
- H2O + H+ + Deoxyadenosine ⇌ NH3 + Deoxyinosine in the cytosol. Deoxyadenosine Aminohydrolase (EC 3.5.4.4), encoded by cdf:CD630_17470.
- ATP + Deoxyadenosine ⇌ ADP + H+ + dAMP in the cytosol. ATP:deoxyadenosine 5'-phosphotransferase (EC 2.7.1.76), no gene assigned.
- dAMP + H2O → Deoxyadenosine + Phosphate in the cytosol. 2'-Deoxyadenosine 5'-monophosphate phosphohydrolase (EC 3.1.3.5), encoded by caqu:CAQU_08040 or paeh:H70357_07035 or cdf:CD630_25370 or cck:Ccar_23420.
- ATP + H+ + dAMP ⇌ ADP + dADP in the cytosol. Atp:Damp Phosphotransferase (EC 2.7.4.11, 2.7.4.3), encoded by cdc:CD196_0100.
- Phosphoenolpyruvate + H+ + dADP ⇌ Pyruvate + dATP in the cytosol. dATP:pyruvate 2-O-phosphotransferase (EC 2.7.1.40), encoded by cdc:CD196_3170.
- H2O + H+ + Adenine ⇌ NH3 + HYXN in the cytosol. Adenine aminohydrolase (EC 3.5.4.2), encoded by cdc:CD196_1740 or pdf:CD630DERM_18200.
- HYXN + PRPP → PPi + H+ + IMP in the cytosol. Hypoxanthine Phosphoribosyltransferase (EC 2.4.2.8), encoded by cdf:CD630_26910 or cdc:CD196_3045.
- IMP + H2O + NAD ⇌ XMP + NADH + H+ in the cytosol. IMP dehydrogenase (EC 1.1.1.205), encoded by cdf:CD630_23350 or nir:NSED_00660 or mru:mru_1208 or mfs:MFS40622_0148 or mka:MK1600.
- H2O + XMP → Xanthosine + Phosphate in the cytosol. Xanthosine 5'-Phosphate Phosphohydrolase (EC 3.1.3.5), encoded by caqu:CAQU_08040 or paeh:H70357_07035 or cdf:CD630_25370 or cck:Ccar_23420.
- H2O + Xanthosine ⇌ D-Ribose + XAN in the cytosol. RXN0-363 (EC 3.2.2.1, 3.2.2.8), encoded by cdc:CD196_1605.
- XAN + PRPP → PPi + H+ + XMP in the cytosol. Xmp:Pyrophosphate Phosphoribosyltransferase (EC 2.4.2.22, 2.4.2.8), encoded by cdf:CD630_26910 or esg:EsVE80_15250 or cdf:CD630_23300 or cdc:CD196_3045.
- ATP + NH3 + XMP → PPi + AMP + 3 H+ + GMP in the cytosol. Gmp Synthetase (EC 6.3.4.1, 6.3.5.2), encoded by cdf:CD630_01980.
- GMP + H2O ⇌ Guanosine + Phosphate in the cytosol. 5'-AMP nucleotidase (EC 3.1.3.5), encoded by caqu:CAQU_08040 or paeh:H70357_07035 or cdf:CD630_25370 or cck:Ccar_23420.
- H2O + Guanosine ⇌ Guanine + beta-D-Ribofuranose in the cytosol. Guanosine ribohydrolase (EC 3.2.2.1), encoded by cdc:CD196_1605.
- Guanine + PRPP → PPi + H+ + GMP in the cytosol. Diphosphate 5-Phospho-Alpha-D-Ribosyltransferase (EC 2.4.2.22, 2.4.2.7, 2.4.2.8), encoded by cdf:CD630_26910 or syf:Synpcc7942_2454 or esg:EsVE80_15250 or cdf:CD630_27450 or cdf:CD630_23300 or cdc:CD196_3045.
- ATP + H+ + GMP ⇌ ADP + GDP in the cytosol. Guanylate Kinase (EC 2.7.4.8), encoded by cdf:CD630_25880.
- H2O + H+ + Guanine → NH3 + XAN in the cytosol. Guanine Deaminase (EC 3.5.4.3), encoded by cdc:CD196_1585.
- XAN + Ribose 1-phosphate → Phosphate + Xanthosine in the cytosol. Xanthosine:Orthophosphate Ribosyltransferase (EC 2.4.2.-, 2.4.2.1), encoded by cdc:CD196_1084 or ols:Olsu_1422 or cdf:CD630_16600.
- H2O + NAD + XAN ⇌ NADH + H+ + Urate in the cytosol. Xanthine Dehydrogenase (EC 1.1.1.204, 1.17.1.4), encoded by mta:Moth_1999 or sgp:SpiGrapes_1153 or bsu:BSU32510 or ssm:Spirs_2729 or rob:CK5_30690.
- Urate + NADH + O2 + H+ → 5-Hydroxyisourate + H2O + NAD in the cytosol. Urate,Nadh:Oxygen Oxidoreductase (5-Hydroxyisourate Forming) (EC 1.14.13.113), encoded by kgy:EHF36_08190.
- H2O + NAD + HYXN ⇌ NADH + H+ + XAN in the cytosol. Hypoxanthine:Nad+ Oxidoreductase (EC 1.17.1.4), encoded by mta:Moth_1999 or sgp:SpiGrapes_1153 or bsu:BSU32510 or ssm:Spirs_2729 or rob:CK5_30690.
- deoxyribose-1-phosphate + Guanine → Phosphate + Deoxyguanosine in the cytosol. Deoxyguanosine:orthophosphate ribosyltransferase (EC 2.4.2.1, 2.4.2.4), encoded by cdc:CD196_1084 or ols:Olsu_1422.
- Guanine + Ribose 1-phosphate → Phosphate + Guanosine in the cytosol. Purine Nucleoside Phosphorylase (EC 2.4.2.1, 2.4.2.15), encoded by cdc:CD196_1084 or ols:Olsu_1422 or cdf:CD630_16600.
- H2O + Inosine ⇌ HYXN + beta-D-Ribofuranose in the cytosol. Inosinase (EC 3.2.2.1, 3.2.2.2), encoded by cdc:CD196_1605.
- HYXN + Ribose 1-phosphate → Phosphate + Inosine in the cytosol. Inosine:Phosphate Alpha-D-Ribosyltransferase (EC 2.4.2.1, 2.4.2.15), encoded by cdc:CD196_1084 or ols:Olsu_1422 or cdf:CD630_16600.
- H2O + IMP ⇌ Inosine + Phosphate in the cytosol. 5'-AMP nucleotidase (EC 3.1.3.5, 3.1.3.99), encoded by caqu:CAQU_08040 or paeh:H70357_07035 or cdf:CD630_25370 or cck:Ccar_23420.
- H2O + H+ + Adenosine ⇌ NH3 + Inosine in the cytosol. Adenosine Deaminase (EC 3.5.4.4), encoded by cdf:CD630_17470.
- HYXN + deoxyribose-1-phosphate → Deoxyinosine + Phosphate in the cytosol. Deoxyinosine:orthophosphate ribosyltransferase (EC 2.4.2.1, 2.4.2.4), encoded by cdc:CD196_1084 or ols:Olsu_1422.
- H2O + Adenosine ⇌ Adenine + beta-D-Ribofuranose in the cytosol. N-Ribosyladenine Ribohydrolase (EC 3.2.2.1, 3.2.2.7), encoded by cdc:CD196_1605.
- H2O + ATP + L-Glutamine + XMP → PPi + AMP + L-Glutamate + 3 H+ + GMP in the cytosol. GMP synthase (EC 6.3.5.2), encoded by cdf:CD630_01980.
- GTP + L-Aspartate + IMP → Phosphate + GDP + 2 H+ + Adenylosuccinate in the cytosol. ADENYLOSUCCINATE-SYNTHASE-RXN (EC 6.3.4.4), encoded by cdf:CD630_36550.
- Adenylosuccinate ⇌ AMP + Fumarate in the cytosol. 6-N-(1,2-dicarboxyethyl)AMP AMP-lyase (EC 4.3.2.2), encoded by cdc:CD196_1197.
- SAICAR ⇌ Fumarate + AICAR in the cytosol. 6-N-(1,2-Dicarboxyethyl)Amp Amp-Lyase (EC 4.3.2.2), encoded by cdc:CD196_1197.
- 10-Formyltetrahydrofolate + AICAR ⇌ FAICAR + Tetrahydrofolate in the cytosol. 10-Formyltetrahydrofolate:5'-phosphoribosyl-5-amino-4- (EC 2.1.2.3), encoded by cdf:CD630_02230 or lld:P620_08300 or cdf:CD630_08410.
- GAR + 10-Formyltetrahydrofolate ⇌ N-Formyl-GAR + H+ + Tetrahydrofolate in the cytosol. Phosphoribosylglycinamide Formyltransferase (EC 2.1.2.2), encoded by cdf:CD630_02220.
- H2O + ATP + L-Glutamine + N-Formyl-GAR → ADP + Phosphate + L-Glutamate + H+ + 5'-Phosphoribosylformylglycinamidine in the cytosol. Phosphoribosylformylglycinamidine Synthase (EC 6.3.5.3), encoded by cdf:CD630_02250 or hco:LOKO_01542.
- 5'-Phosphoribosylformylglycinamidine + ATP ⇌ AIR + ADP + Phosphate + H+ in the cytosol. Phosphoribosylformylglycinamidine Cyclo-Ligase (EC 6.3.3.1), encoded by erm:EYR00_11420 or clt:CM240_2724 or ruk:A4V00_16220 or cdc:CD196_0231.
- FAICAR → H2O + IMP in the cytosol. IMP 1,2-hydrolase (decyclizing) (EC 2.1.2.3, 3.5.4.10), encoded by cdf:CD630_02230 or lld:P620_08300 or cdf:CD630_08410.
- ApppA + H2O → ADP + AMP + H+ in the cytosol. Bis(5'-Adenosyl)-Triphosphatase (EC 3.6.1.29), encoded by kdi:Krodi_0287.
- H2O + ATP → ADP + Phosphate + H+ in the cytosol. 3.6.4.9-RXN (EC 3.6.1.15, 3.6.1.3, 3.6.1.5), encoded by dvl:Dvul_0060 or cia:BEN51_12455 or oli:FKG96_25070 or cdc:CD196_1979 or saf:SULAZ_1426 or aaxa:NCTC10138_00241 or ssg:Selsp_1416 or play:DNR44_009970.
- XppppX + H2O → XTP + H+ + XMP in the cytosol. P1,P4-Bis(5'-nucleosyl)-tetraphosphate nucleotidohydrolase (EC 3.6.1.17), encoded by tth:TT_C1859.
- XTP + H2O → PPi + 2 H+ + XMP in the cytosol. XTP pyrophosphohydrolase (EC 3.6.1.-, 3.6.1.19, 3.6.1.66), encoded by cst:CLOST_0588 or ntr:B0W44_04475 or fat:DVK85_12320.
- GppppG + H2O → GTP + H+ + GMP in the cytosol. Bis(5'-Nucleosyl)-Tetraphosphatase (Asymmetrical) (EC 3.6.1.17), encoded by tth:TT_C1859.
- PPi + APS → Sulfate + ATP in the cytosol. Sulfate Adenylyltransferase (EC 2.7.7.4), encoded by azz:DEW08_13305 or siw:GH266_22410 or ebi:EbC_35320 or cace:CACET_c13400 or dvn:HQ394_03370 or age:AA314_06455.
- ATP + APS ⇌ ADP + 3-phosphoadenylylsulfate + H+ in the cytosol. Adenylylsulfate Kinase (EC 2.7.1.25), encoded by azz:DEW08_13305 or siw:GH266_22410 or cace:CACET_c13400 or dvn:HQ394_03370 or age:AA314_06455.
- dITP + H2O → dIMP + PPi + 2 H+ in the cytosol. 2'-Deoxyinosine-5'-triphosphate pyrophosphohydrolase (EC 3.6.1.-, 3.6.1.19), encoded by cst:CLOST_0588 or ntr:B0W44_04475 or fat:DVK85_12320.
- H2O + GTP → PPi + 2 H+ + GMP in the cytosol. GTP diphosphohydrolase (diphosphate-forming) (EC 3.6.1.19, 3.6.1.8), encoded by cst:CLOST_0588 or ntr:B0W44_04475 or fat:DVK85_12320.
- H2O + dGTP → PPi + 2 H+ + dGMP in the cytosol. 2'-Deoxyguanosine 5'-triphosphate diphosphohydrolase (EC 3.6.1.-, 3.6.1.19), encoded by cst:CLOST_0588 or ntr:B0W44_04475 or fat:DVK85_12320.
- dGMP + H2O → Deoxyguanosine + Phosphate in the cytosol. 2'-Deoxyguanosine 5'-monophosphate phosphohydrolase (EC 3.1.3.5), encoded by caqu:CAQU_08040 or paeh:H70357_07035 or cdf:CD630_25370 or cck:Ccar_23420.
- ATP + H+ + dGMP ⇌ ADP + dGDP in the cytosol. Dgmp Phosphotransferase (EC 2.7.4.12, 2.7.4.8), encoded by cdf:CD630_25880.
- H2O + ITP → PPi + 2 H+ + IMP in the cytosol. Inosine 5'-triphosphate pyrophosphohydrolase (EC 3.6.1.-, 3.6.1.19, 3.6.1.8), encoded by cst:CLOST_0588 or ntr:B0W44_04475 or fat:DVK85_12320.
- ATP + APS → Sulfate + H+ + AppppA in the cytosol. APS:ATP adenylyltransferase (EC 2.7.7.53), encoded by mets:DK389_12320.
- AppppA + H2O ⇌ ATP + AMP + H+ in the cytosol. P1,P4-Bis(5'-Adenosyl)-Tetraphosphate Adenylohydrolase (EC 3.6.1.17, 3.6.1.61), encoded by tth:TT_C1859 or dpd:Deipe_3189.
- ATP + ADP → Phosphate + H+ + AppppA in the cytosol. ADP:ATP adenylyltransferase (EC 2.7.7.53), encoded by mets:DK389_12320.
- ADPribose + H2O → AMP + 2 H+ + ribose-5-phosphate in the cytosol. Adp-Ribose Pyrophosphatase (EC 3.6.1.-, 3.6.1.13, 3.6.1.21), encoded by mla:Mlab_0185 or cdf:CD630_12200 or ebi:EbC_41970 or cdf:CD630_17650 or cck:Ccar_25680.
- 2',3'-Cyclic GMP + H2O ⇌ Gp + H+ in the cytosol. 2',3'-Cyclic GMP 3'-nucleotidohydrolase (EC 3.1.4.16), encoded by cck:Ccar_23420 or psor:RSJ16_04590 or psor:RSJ16_04585.
- H2O + Gp → Phosphate + Guanosine in the cytosol. 3'-nucleotidase (GMP) (EC 3.1.3.6), encoded by cck:Ccar_23420 or psor:RSJ16_04590 or psor:RSJ16_04585.
- 2',3'-Cyclic AMP + H2O ⇌ 3'-AMP + H+ in the cytosol. 2',3'-Cyclic AMP 3'-nucleotidohydrolase (EC 3.1.4.16), encoded by cck:Ccar_23420 or psor:RSJ16_04590 or psor:RSJ16_04585.
- H2O + 3'-AMP → Phosphate + Adenosine in the cytosol. 3'-Adenosine monophosphate phosphohydrolase (EC 3.1.3.6), encoded by cck:Ccar_23420 or psor:RSJ16_04590 or psor:RSJ16_04585.
- 5-Amino-4-imidazolecarboxyamide + PRPP → AICAR + PPi + H+ in the cytosol. 1-(5'-Phosphoribosyl)-5-Amino-4-Imidazolecarboxamide:Pyrophosphate Phosphoribosyltransferase (EC 2.4.2.7), encoded by syf:Synpcc7942_2454 or cdf:CD630_27450.
- ATP + GTP ⇌ AMP + 2 H+ + Guanosine 5'-triphosphate,3'-diphosphate in the cytosol. Gtp Diphosphokinase (EC 2.7.6.5), encoded by aqt:FN924_06445 or cdf:CD630_03450 or cdf:CD630_27440.
- Guanosine 5'-triphosphate,3'-diphosphate + H2O → Guanosine 3',5'-bis(diphosphate) + Phosphate + H+ in the cytosol. Guanosine-5'-Triphosphate,3'-Diphosphate Pyrophosphatase (EC 3.6.1.11, 3.6.1.40), encoded by cdf:CD630_34910 or tid:Thein_0147.
- H2O + Guanosine 3',5'-bis(diphosphate) → PPi + GDP in the cytosol. Guanosine-3',5'-bis(diphosphate) 3'-pyrophosphohydrolase (EC 3.1.7.2), encoded by cdf:CD630_27440.
- 5'-Phosphoribosyl-4-carboxy-5-aminoimidazole + ATP + L-Aspartate → SAICAR + ADP + Phosphate + 2 H+ in the cytosol. Phosphoribosylaminoimidazole-Succinocarboxamide Synthetase (EC 6.3.2.6), encoded by cdf:CD630_02190 or cdf:CD630_04890.
- H2O + L-Glutamine + PRPP → PPi + L-Glutamate + H+ + 5-Phosphoribosylamine in the cytosol. Glutamine Ribosylpyrophosphate 5-Phosphate Amidotransferase (EC 2.4.2.14), encoded by cdf:CD630_02200.
- 5-Phosphoribosylamine + ATP + Glycine → ADP + Phosphate + H+ + GAR in the cytosol. Phosphoribosylglycinamide Synthetase (EC 6.3.4.13), encoded by cdf:CD630_02240.
- ATP + AMP + H+ ⇌ 2 ADP in the cytosol. Adenylokinase (EC 2.7.4.3), encoded by cdc:CD196_0100.
- 5'-Phosphoribosyl-4-carboxy-5-aminoimidazole → 5-phosphoribosyl-5-carboxyaminoimidazole + H+ in the cytosol. 5-carboxyamino-1-(5-phospho-D-ribosyl)imidazole carboxymutase (EC 5.4.99.18), encoded by cdf:CD630_02180 or ppn:Palpr_2856.
- Allantoate + H2O + 2 H+ ⇌ Ureidoglycine + CO2 + NH3 in the cytosol. Allantoate deiminase (EC 3.5.3.9), encoded by cdc:CD196_1897.